Lactococcus lactis genome-scale model (opencobra/cobratoolbox): Aminosugars metabolism
Organism: Lactococcus lactis
8 reactions.

1. nagA
   H2O + N-acetyl-D-glucosamine 6-phosphate ⇌ acetate + D-glucosamine 6-phosphate  (cytoplasm)

2. nagB
   D-glucosamine 6-phosphate + H2O ⇌ D-fructose 6-phosphate + NH3  (cytoplasm)

3. femD
   D-glucosamine 1-phosphate ⇌ D-glucosamine 6-phosphate  (cytoplasm)

4. glmU
   acetyl-CoA + D-glucosamine 1-phosphate → CoA + N-acetyl-alpha-D-glucosamine 1-phosphate  (cytoplasm)

5. glmU
   N-acetyl-alpha-D-glucosamine 1-phosphate + UTP ⇌ diphosphate + UDP-N-acetyl-D-glucosamine  (cytoplasm)

6. murA1
   phosphoenolpyruvate + UDP-N-acetyl-D-glucosamine ⇌ phosphate + UDP-N-acetyl-3-O-(1-carboxyvinyl)-D-glucosamine  (cytoplasm)

7. murA2
   phosphoenolpyruvate + UDP-N-acetyl-D-glucosamine ⇌ phosphate + UDP-N-acetyl-3-O-(1-carboxyvinyl)-D-glucosamine  (cytoplasm)

8. murB
   NADPH + UDP-N-acetyl-3-O-(1-carboxyvinyl)-D-glucosamine → NADP(+) + UDP-N-acetylmuramate  (cytoplasm)